One subsystem of EMBL GEMs Abiotrophia defectiva ATCC 49176, a genome-scale metabolic model of Abiotrophia defectiva ATCC 49176: 3 reactions and 1 gene.
The model file names no subsystems; reactions are grouped by the subsystem or pathway that their identifiers have in BiGG, VMH, KEGG or MetaCyc, so a group may be only a fragment of its pathway.

- Glycolate + O2 -> Glyoxylate + Hydrogen peroxide in the cytosol. Glycolate oxidase (EC 1.1.3.15), no gene assigned.
- Glyoxylate + L-Serine <-> Glycine + Hydroxypyruvate in the cytosol. Serine-glyoxilate aminotransferase (EC 2.6.1.45), no gene assigned.
- Glycine + H2O + O2 -> Glyoxylate + Hydrogen peroxide + Ammonium in the cytosol. Glycine oxidase (EC 1.4.3.19, 1.4.3.3), encoded by FOC79_RS03950.

Subsystem: Glyoxylate and dicarboxylate metabolism